A KEGG organism pathway
Organism: Aureimonas altamirensis (Prokaryotes > Bacteria > Alphaproteobacteria > Aureimonas)
The steps and any description are KEGG's general ones. This genome's genes are matched to them by orthology.
Only part of this genome's gene assignments is listed here.

Reaction sequence 1:
(1) Pyruvate => (S)-2-Acetolactate. (S)-2-Acetolactate + CO2 <=> 2 Pyruvate (R00226, EC 2.2.1.6). Catalysed by acetolactate synthase I/II/III large subunit: LUX29_03310, LUX29_09940, LUX29_18940; acetolactate synthase I/III small subunit: ilvN (LUX29_18935).
(2) (S)-2-Acetolactate <=> 3-Hydroxy-3-methyl-2-oxobutanoic acid (R05071, EC 1.1.1.86). Catalysed by ketol-acid reductoisomerase: ilvC (LUX29_18910).
(3) 3-Hydroxy-3-methyl-2-oxobutanoic acid => (R)-2,3-Dihydroxy-3-methylbutanoate. (R)-2,3-Dihydroxy-3-methylbutanoate + NADP+ <=> 3-Hydroxy-3-methyl-2-oxobutanoic acid + NADPH + H+ (R04440, EC 1.1.1.86). Catalysed by ketol-acid reductoisomerase: ilvC.
- Alternative to steps 2-3: (S)-2-Acetolactate => (R)-2,3-Dihydroxy-3-methylbutanoate. (R)-2,3-Dihydroxy-3-methylbutanoate + NADP+ <=> (S)-2-Acetolactate + NADPH + H+ (R04439, EC 1.1.1.86). Catalysed by ketol-acid reductoisomerase: ilvC.
(4) (R)-2,3-Dihydroxy-3-methylbutanoate => 3-Methyl-2-oxobutanoic acid. (R)-2,3-Dihydroxy-3-methylbutanoate <=> 3-Methyl-2-oxobutanoic acid + H2O (R04441, EC 4.2.1.9). Catalysed by dihydroxy-acid dehydratase: ilvD (LUX29_16220).
(5) 3-Methyl-2-oxobutanoic acid <=> L-Valine. L-Valine + 2-Oxoglutarate <=> 3-Methyl-2-oxobutanoic acid + L-Glutamate (R01214, EC 2.6.1.42). Catalysed by branched-chain amino acid aminotransferase: LUX29_08360.
(6) New starting compound: 2-Oxobutanoate => (S)-2-Aceto-2-hydroxybutanoate. Pyruvate + 2-Oxobutanoate <=> (S)-2-Aceto-2-hydroxybutanoate + CO2 (R08648, EC 2.2.1.6). Catalysed by acetolactate synthase I/II/III large subunit: LUX29_03310, LUX29_09940, LUX29_18940; acetolactate synthase I/III small subunit: ilvN.
(7) (S)-2-Aceto-2-hydroxybutanoate <=> (R)-3-Hydroxy-3-methyl-2-oxopentanoate (R05069, EC 1.1.1.86). Catalysed by ketol-acid reductoisomerase: ilvC.
(8) (R)-3-Hydroxy-3-methyl-2-oxopentanoate => (R)-2,3-Dihydroxy-3-methylpentanoate. (R)-2,3-Dihydroxy-3-methylpentanoate + NADP+ <=> (R)-3-Hydroxy-3-methyl-2-oxopentanoate + NADPH + H+ (R05068, EC 1.1.1.86). Catalysed by ketol-acid reductoisomerase: ilvC.
(9) (R)-2,3-Dihydroxy-3-methylpentanoate => (S)-3-Methyl-2-oxopentanoic acid. (R)-2,3-Dihydroxy-3-methylpentanoate <=> (S)-3-Methyl-2-oxopentanoic acid + H2O (R05070, EC 4.2.1.9). Catalysed by dihydroxy-acid dehydratase: ilvD.
(10) (S)-3-Methyl-2-oxopentanoic acid <=> L-Isoleucine. L-Isoleucine + 2-Oxoglutarate <=> (S)-3-Methyl-2-oxopentanoic acid + L-Glutamate (R02199, EC 2.6.1.42). Catalysed by branched-chain amino acid aminotransferase: LUX29_08360.

Reaction sequence 2:
(1) Oxaloacetate + Acetyl-CoA => Citrate. Citrate + CoA <=> Acetyl-CoA + H2O + Oxaloacetate (R00351, EC 2.3.3.1). Catalysed by citrate synthase: gltA (LUX29_14960).
(2) Citrate => Isocitrate. Citrate <=> cis-Aconitate + H2O (R01325, EC 4.2.1.3). Catalysed by aconitate hydratase A / 2-methylisocitrate dehydratase: acnA (LUX29_05290). Then: Isocitrate <=> cis-Aconitate + H2O (R01900, EC 4.2.1.3). Catalysed by aconitate hydratase A / 2-methylisocitrate dehydratase: acnA. Alternatively: Citrate <=> Isocitrate (R01324, EC 4.2.1.3). Catalysed by aconitate hydratase A / 2-methylisocitrate dehydratase: acnA.
(3) Isocitrate => 2-Oxoglutarate. Isocitrate + NADP+ <=> Oxalosuccinate + NADPH + H+ (R01899, EC 1.1.1.42). Catalysed by isocitrate dehydrogenase: LUX29_17400. Then: Oxalosuccinate <=> 2-Oxoglutarate + CO2 (R00268, EC 1.1.1.42). Catalysed by isocitrate dehydrogenase: LUX29_17400. Alternatively: Isocitrate + NADP+ <=> 2-Oxoglutarate + CO2 + NADPH + H+ (R00267, EC 1.1.1.42). Catalysed by isocitrate dehydrogenase: LUX29_17400.

Reaction sequence 3 (genes listed for only part of it):
(1) L-Glutamate => N-Acetyl-L-glutamate. Acetyl-CoA + L-Glutamate <=> CoA + N-Acetyl-L-glutamate (R00259, EC 2.3.1.1). Catalysed by glutamate N-acetyltransferase / amino-acid N-acetyltransferase: argJ (LUX29_04910).
(2) N-Acetyl-L-glutamate => N-Acetyl-L-glutamate 5-phosphate. ATP + N-Acetyl-L-glutamate <=> ADP + N-Acetyl-L-glutamate 5-phosphate (R02649, EC 2.7.2.8). Catalysed by acetylglutamate kinase: argB (LUX29_08750).
(3) N-Acetyl-L-glutamate 5-phosphate => N-Acetyl-L-glutamate 5-semialdehyde. N-Acetyl-L-glutamate 5-semialdehyde + Orthophosphate + NADP+ <=> N-Acetyl-L-glutamate 5-phosphate + NADPH + H+ (R03443, EC 1.2.1.38). Catalysed by N-acetyl-gamma-glutamyl-phosphate reductase: argC (LUX29_16500).
(4) N-Acetyl-L-glutamate 5-semialdehyde => N-Acetylornithine. Reaction R02283.
(5) N-Acetylornithine => L-Ornithine. N-Acetylornithine + H2O <=> Acetate + L-Ornithine (R00669, EC 3.5.1.16). Catalysed by acetylornithine deacetylase: argE (LUX29_01675), LUX29_11865. Alternatively: N-Acetylornithine + L-Glutamate <=> L-Ornithine + N-Acetyl-L-glutamate (R02282, EC 2.3.1.35). Catalysed by glutamate N-acetyltransferase / amino-acid N-acetyltransferase: argJ.

Further reactions:
- (R)-2-Methylmalate => 2-Methylmaleate. (R)-2-Methylmalate <=> 2-Methylmaleate + H2O (R03896, EC 4.2.1.35). Catalysed by 3-isopropylmalate/(R)-2-methylmalate dehydratase small subunit: leuD (LUX29_02500).
- 2-Methylmaleate => D-erythro-3-Methylmalate. 2-Methylmaleate + H2O <=> D-erythro-3-Methylmalate (R03898, EC 4.2.1.35). Catalysed by 3-isopropylmalate/(R)-2-methylmalate dehydratase small subunit: leuD.
- 3-Methyl-2-oxobutanoic acid + Acetyl-CoA => alpha-Isopropylmalate. alpha-Isopropylmalate + CoA <=> Acetyl-CoA + 3-Methyl-2-oxobutanoic acid + H2O (R01213, EC 2.3.3.13). Catalysed by 2-isopropylmalate synthase: leuA (LUX29_19715).
- alpha-Isopropylmalate => 2-Isopropylmaleate. alpha-Isopropylmalate <=> 2-Isopropylmaleate + H2O (R03968, EC 4.2.1.33). Catalysed by 3-isopropylmalate/(R)-2-methylmalate dehydratase small subunit: leuD.
- 2-Isopropylmaleate => (2R,3S)-3-Isopropylmalate. (2R,3S)-3-Isopropylmalate <=> 2-Isopropylmaleate + H2O (R04001, EC 4.2.1.33). Catalysed by 3-isopropylmalate/(R)-2-methylmalate dehydratase small subunit: leuD.
- Links 2-Oxoglutarate + L-Phenylalanine and L-Glutamate + Phenylpyruvate. L-Phenylalanine + 2-Oxoglutarate <=> Phenylpyruvate + L-Glutamate (R00694, EC 2.6.1.1). Catalysed by aspartate aminotransferase: LUX29_07130.
- Links 2-Oxoglutarate + L-Tyrosine and L-Glutamate + 3-(4-Hydroxyphenyl)pyruvate. L-Tyrosine + 2-Oxoglutarate <=> 3-(4-Hydroxyphenyl)pyruvate + L-Glutamate (R00734, EC 2.6.1.1). Catalysed by aspartate aminotransferase: LUX29_07130.
- 2-Oxoglutarate => Succinyl-CoA. 2-Oxoglutarate + CoA + NAD+ <=> Succinyl-CoA + CO2 + NADH + H+ (R08549, EC 1.2.1.105). Catalysed by 2-oxoglutarate dehydrogenase E1 component: LUX29_02840; dihydrolipoyl dehydrogenase: lpdA (LUX29_02860), lpdA (LUX29_14865); 2-oxoglutarate dehydrogenase E2 component (dihydrolipoamide succinyltransferase): odhB (LUX29_02845).
- 2-Oxoadipate => Glutaryl-CoA. 2-Oxoadipate + CoA + NAD+ <=> Glutaryl-CoA + CO2 + NADH + H+ (R01933, EC 1.2.1.-). Catalysed by dihydrolipoyl dehydrogenase: lpdA; 2-oxoglutarate dehydrogenase E2 component (dihydrolipoamide succinyltransferase): odhB.
- Pyruvate => Acetyl-CoA. Pyruvate + CoA + NAD+ <=> Acetyl-CoA + CO2 + NADH + H+ (R00209, EC 1.2.1.104). Catalysed by pyruvate dehydrogenase E1 component subunit alpha: pdhA (LUX29_14880); dihydrolipoyl dehydrogenase: lpdA.
- 3-Methyl-2-oxobutanoic acid => 2-Methylpropanoyl-CoA. 3-Methyl-2-oxobutanoic acid + CoA + NAD+ <=> 2-Methylpropanoyl-CoA + CO2 + NADH + H+ (R01210, EC 1.2.1.25). Catalysed by dihydrolipoyl dehydrogenase: lpdA.
- 2-Oxobutanoate <=> (S)-2-Aminobutanoate. (S)-2-Aminobutanoate + 2-Oxoglutarate <=> 2-Oxobutanoate + L-Glutamate (R10991, EC 2.6.1.42). Catalysed by branched-chain amino acid aminotransferase: LUX29_08360.
- (S)-3-Methyl-2-oxopentanoic acid => (S)-2-Methylbutanoyl-CoA. (S)-3-Methyl-2-oxopentanoic acid + CoA + NAD+ <=> (S)-2-Methylbutanoyl-CoA + CO2 + NADH + H+ (R03171, EC 1.2.1.25). Catalysed by dihydrolipoyl dehydrogenase: lpdA.
- Oxaloacetate <=> L-Aspartate. L-Aspartate + 2-Oxoglutarate <=> Oxaloacetate + L-Glutamate (R00355, EC 2.6.1.1). Catalysed by aspartate aminotransferase: LUX29_07130.
- alpha-Isopropylmalate => (2R,3S)-3-Isopropylmalate. (2R,3S)-3-Isopropylmalate <=> alpha-Isopropylmalate (R10170, EC 4.2.1.33). Catalysed by 3-isopropylmalate/(R)-2-methylmalate dehydratase small subunit: leuD.
- 4-Methyl-2-oxopentanoate <=> L-Leucine. L-Leucine + 2-Oxoglutarate <=> 4-Methyl-2-oxopentanoate + L-Glutamate (R01090, EC 2.6.1.42). Catalysed by branched-chain amino acid aminotransferase: LUX29_08360.
- 4-Methyl-2-oxopentanoate => 3-Methylbutanoyl-CoA. 4-Methyl-2-oxopentanoate + CoA + NAD+ <=> 3-Methylbutanoyl-CoA + CO2 + NADH + H+ (R01651, EC 1.2.1.25). Catalysed by dihydrolipoyl dehydrogenase: lpdA.
- Links 2-Oxo-5-methylthiopentanoic acid and Homomethionine. 2-Oxo-5-methylthiopentanoic acid + L-Amino acid <=> Homomethionine + 2-Oxo acid (R08622, EC 2.6.1.-). Catalysed by branched-chain amino acid aminotransferase: LUX29_08360.
- Links 2-Oxo-6-methylthiohexanoic acid and Dihomomethionine. 2-Oxo-6-methylthiohexanoic acid + L-Amino acid <=> Dihomomethionine + 2-Oxo acid (R08626, EC 2.6.1.-). Catalysed by branched-chain amino acid aminotransferase: LUX29_08360.

The pathway described above: 2-Oxocarboxylic acid metabolism - Aureimonas altamirensis
KEGG pathway aalm01210
Class: Pathway map

Modules complete in this genome:
- Valine/isoleucine biosynthesis, pyruvate => valine / 2-oxobutanoate => isoleucine (M00019)
- Citrate cycle, first carbon oxidation, oxaloacetate => 2-oxoglutarate (M00010)
